One subsystem of agita_genomic (mishakula-group/Dechloromonas_agitata_GSM), a genome-scale metabolic model of an organism or community that the file does not name: 13 reactions and 3 genes.

- H2O-c0 + 4-Carboxymethylenebut-2-en-4-olide → H+-c0 + Maleylacetate in the cytosol. 4-Carboxymethylenebut-2-en-4-olide lactonohydrolase (EC 3.1.1.45), encoded by NZ_KI912532_1_667657_666794.
- H+-c0 + NADH-c0 + Maleylacetate → NAD-c0 + 3-Oxoadipate-c0 in the cytosol. 3-oxoadipate:NAD+ oxidoreductase (EC 1.3.1.32), encoded by NZ_KI912532_1_1338018_1336594 or NZ_KI912532_1_1972421_1970919.
- H+-c0 + NADPH-c0 + Maleylacetate → NADP-c0 + 3-Oxoadipate-c0 in the cytosol. 3-oxoadipate:NADP+ oxidoreductase (EC 1.3.1.32), encoded by NZ_KI912532_1_1338018_1336594 or NZ_KI912532_1_1972421_1970919.
- H2O-c0 + 5-Fluoromuconolactone ⇌ 2 H+-c0 + Maleylacetate + F- in the cytosol. 5-fluoromuconolactone lactonohydrolase (EC 3.1.1.45), encoded by NZ_KI912532_1_667657_666794.
- H2O-c0 + 4-Fluoromuconolactone ⇌ 2 H+-c0 + Maleylacetate + F- in the cytosol. 4-fluoromuconolactone lactonohydrolase (EC 3.1.1.45), encoded by NZ_KI912532_1_667657_666794.
- H+-c0 + NADH-c0 + 5-Methylmaleylacetate → NAD-c0 + 2-Methyl-3-oxoadipate in the cytosol. maleylacetate reductase (EC 1.3.1.32), encoded by NZ_KI912532_1_1338018_1336594 or NZ_KI912532_1_1972421_1970919.
- H2O-c0 + Protoanemonin → H+-c0 + cis-Acetylacrylate in the cytosol. Protoanemonin lactonohydrolase (EC 3.1.1.45), encoded by NZ_KI912532_1_667657_666794.
- H2O-c0 + cis-2-Chlorodienelactone → H+-c0 + 2-Chloromaleylacetate in the cytosol. rxn03801 (EC 3.1.1.45), encoded by NZ_KI912532_1_667657_666794.
- H2O-c0 + 2,5-Dichloro-carboxymethylenebut-2-en-4-olide → H+-c0 + 2,5-Dichloro-4-oxohex-2-enedioate in the cytosol. 4-carboxymethylenebut-2-en-4-olide lactonohydrolase (EC 3.1.1.45), encoded by NZ_KI912532_1_667657_666794.
- H2O-c0 + trans-4-Carboxymethylenebut-2-en-4-olide → H+-c0 + Maleylacetate in the cytosol. 4-carboxymethylenebut-2-en-4-olide lactonohydrolase (EC 3.1.1.45), encoded by NZ_KI912532_1_667657_666794.
- H2O-c0 + 2,3,5-Trichlorodienelactone → H+-c0 + 2,3,5-Trichloromaleylacetate in the cytosol. 2,3,5-trichlorodienelactone lactonohydrolase (EC 3.1.1.45), encoded by NZ_KI912532_1_667657_666794.
- H2O-c0 + 3-Chloro-2-methyldienelactone → H+-c0 + 3-Chloro-2-methylmaleylacetate in the cytosol. dienelactone hydrolase (EC 3.1.1.45), encoded by NZ_KI912532_1_667657_666794.
- H2O-c0 + 2-Chloro-5-methyl-cis-dienelactone → H+-c0 + 2-Chloro-5-methylmaleylacetate in the cytosol. dienelactone hydrolase (EC 3.1.1.45), encoded by NZ_KI912532_1_667657_666794.

Genes: NZ_KI912532_1_1338018_1336594, NZ_KI912532_1_1972421_1970919, NZ_KI912532_1_667657_666794

Subsystem: 4,5-dichlorocatechol degradation